AGORA2 Escherichia coli KTE111: Flavonoid, isoflavonoid, and polyphenol metabolism
Organism: Escherichia coli KTE111
23 reactions and 20 genes.

- S-Adenosyl-L-methionine + zymosterol <-> S-Adenosyl-L-homocysteine + Fecosterol + H+ in the cytosol. S-Adenosyl-L-methionine:zymosterol C-methyltransferase, encoded by A1WY_RS06620 or WP_000816232.1.
- S-Adenosyl-L-methionine + Cycloartenol <-> 24-Methylenecycloartanol + S-Adenosyl-L-homocysteine + H+ in the cytosol. S-Adenosyl-L-methionine: Cycloartenol Methyltransferase, encoded by WP_000816232.1 or A1WY_RS06620.
- Protein N6,N6-dimethyl-L-lysine + S-Adenosyl-L-methionine <-> Protein N6,N6,N6-trimethyl-L-lysine + S-Adenosyl-L-homocysteine in the cytosol. S-Adenosyl-L-methionine:cytochrome-c-L-lysine N6-methyltransferase, encoded by A1WY_RS09365.
- S-Adenosyl-L-methionine + Calmodulin L-lysine <-> S-Adenosyl-L-homocysteine + Calmodulin N6-methyl-L-lysine + H+ in the cytosol. S-Adenosyl-L-methionine:calmodulin-L-lysine N6-methyltransferase, encoded by A1WY_RS09365.
- 16-Methoxy-2,3-dihydro-3-hydroxytabersonine + S-Adenosyl-L-methionine <-> S-Adenosyl-L-homocysteine + Deacetoxyvindoline + H+ in the cytosol. S-adenosyl-L-methionine:16-methoxy-2,3-dihydro-3-hydroxytabersonine N-methyltransferase, encoded by A1WY_RS19420 or WP_000805497.1.
- S-Adenosyl-L-methionine + Apigenin <-> Acacetin + S-Adenosyl-L-homocysteine + H+ in the cytosol. S-Adenosyl-L-methionine:5,7,4-trihydroxyflavone 4-O-methyltransferase, encoded by WP_000098896.1 or A1WY_RS12170.
- Caffeoyl-CoA + Pelargonidin 3,5-di-beta-D-glucoside <-> CoA + H+ + Pelargonidin 3-glucoside 5-caffeoylglucoside in the cytosol. hydroxycinnamoyl-CoA:anthocyanidin 3,5-diglucoside 5-O-glucoside-6-O-hydroxycinnamoyltransferase, encoded by A1WY_RS01965.
- Caffeoyl-CoA + Delphinidin 3,5-diglucoside <-> CoA + Delphinidin 3-glucoside 5-caffoyl-glucoside + H+ in the cytosol. hydroxycinnamoyl-CoA:anthocyanidin 3,5-diglucoside 5-O-glucoside-6-O-hydroxycinnamoyltransferase, encoded by A1WY_RS01965.
- 4-coumaroyl-CoA(4-) + Pelargonidin 3,5-di-beta-D-glucoside <-> Pelargonidin 3-O-beta-D-glucoside 5-O-(6-coumaroyl-beta-D-glucoside) + CoA in the cytosol. hydroxycinnamoyl-CoA:anthocyanidin 3,5-diglucoside 5-O-glucoside-6-O-hydroxycinnamoyltransferase, encoded by A1WY_RS01965.
- 4-coumaroyl-CoA(4-) + Delphinidin 3,5-diglucoside <-> Delphinidin 3-O-beta-D-glucoside 5-O-(6-coumaroyl-beta-D-glucoside) + CoA in the cytosol. hydroxycinnamoyl-CoA:anthocyanidin 3,5-diglucoside 5-O-glucoside-6-O-hydroxycinnamoyltransferase, encoded by A1WY_RS01965.
- Caffeoyl-CoA + Cyanin <-> Cyanidin 3-glucoside 5-caffeoylglucoside + CoA + H+ in the cytosol. hydroxycinnamoyl-CoA:anthocyanidin 3,5-diglucoside 5-O-glucoside-6-O-hydroxycinnamoyltransferase, encoded by A1WY_RS01965.
- 4-coumaroyl-CoA(4-) + Cyanin <-> Cyanidin 3-O-beta-D-glucoside 5-O-(6-coumaroyl-beta-D-glucoside) + CoA in the cytosol. hydroxycinnamoyl-CoA:anthocyanidin 3,5-diglucoside 5-O-glucoside-6-O-hydroxycinnamoyltransferase, encoded by A1WY_RS01965.
- Kievitone hydrate <-> H2O + Kievitone in the cytosol. Kievitone-hydrate hydro-lyase, encoded by A1WY_RS13890.
- 4-Methylumbelliferyl acetate + H2O <-> Acetate + H+ + Hymecromone in the cytosol. 4-Methylumbelliferyl-acetate acylhydrolase, encoded by A1WY_RS17870 or WP_000801813.1.
- anthranilate + Malonyl-CoA <-> CoA + N-Malonylanthranilate in the cytosol. Malonyl-CoA:anthranilate N-malonyltransferase, encoded by WP_001186650.1 or A1WY_RS19265.
- NAD+ + (R)-Mandelate <-> Benzoylformate + H+ + NADH in the cytosol. (R)-mandelate:NAD+ 2-oxidoreductase, encoded by WP_000799956.1 or A1WY_RS03630.
- O2 + Quercetin <-> 2-Protocatechoylphloroglucinolcarboxylate + carbon monoxide in the cytosol. quercetin:oxygen 2,3-oxidoreductase (decyclizing), encoded by WP_000639811.1.
- H2O + NAD+ + (R)-(+)-Citronellal <-> Citronellate + 2 H+ + NADH in the cytosol. (R)-(+)-Citronellal:NAD+ Oxidoreductase, encoded by WP_000799956.1 or A1WY_RS03630.
- H2O + NAD+ + (S)-3,7-Dimethyloct-6-enal <-> Citronellate + 2 H+ + NADH in the cytosol. (S)-(-)-Citronellal:NAD+ Oxidoreductase, encoded by WP_000799956.1 or A1WY_RS03630.
- NADP+ + Thiomorpholine 3-carboxylate <-> 3,4-Dehydrothiomorpholine-3-carboxylate + H+ + NADPH in the cytosol. thiomorpholine-3-carboxylate:NADP+ 5,6-oxidoreductase, encoded by A1WY_RS15710 or WP_001028083.1.
- NAD+ + Thiomorpholine 3-carboxylate <-> 3,4-Dehydrothiomorpholine-3-carboxylate + H+ + NADH in the cytosol. thiomorpholine-3-carboxylate:NAD+ 5,6-oxidoreductase, encoded by A1WY_RS15710 or WP_001028083.1.
- Violaxanthin <-> Neoxanthin in the cytosol. violaxanthin-neoxanthin isomerase (epoxide-opening), encoded by A1WY_RS20085 or A1WY_RS16625.
- 9-cis-Neoxanthin <-> 9-cis-Violaxanthin in the cytosol. violaxanthin-neoxanthin isomerase (epoxide-opening), encoded by A1WY_RS16625 or A1WY_RS20085.

Genes: A1WY_RS06620, WP_000816232.1, A1WY_RS09365, A1WY_RS01965, A1WY_RS13890, A1WY_RS17870, WP_000801813.1, WP_001186650.1, A1WY_RS19265, A1WY_RS19420, WP_000805497.1, WP_000799956.1, A1WY_RS03630, WP_000639811.1, WP_000098896.1, A1WY_RS12170, A1WY_RS15710, WP_001028083.1, A1WY_RS20085, A1WY_RS16625